KBase model GCF_000011685.1: Lipopolysaccharide Biosynthesis / Recycling
Organism: Gluconobacter oxydans 621H
10 reactions.
The model file names no subsystems; reactions are grouped by the subsystem or pathway that their identifiers have in BiGG, VMH, KEGG or MetaCyc, so a group may be only a fragment of its pathway.

1. LPS heptose kinase I (LPS core synthesis) (rxn08708_c0)
   ATP + heptosyl-heptosyl-kdo2-lipidA -> ADP + 4 H+ + phospho-heptosyl-heptosyl-kdo2-lipidA  (cytosol)

2. heptosyltransferase III (LPS core synthesis) (rxn08712_c0)
   ADP-L-glycero-D-manno-heptose + phospho-heptosyl-heptosyl-kdo2-lipidA -> ADP + heptosyl-phospho-heptosyl-heptosyl-kdo2-lipidA  (cytosol)

3. LPS heptose kinase II (LPS core synthesis) (rxn08709_c0)
   ATP + heptosyl-phospho-heptosyl-heptosyl-kdo2-lipidA -> ADP + H+ + phospho-heptosyl-phospho-heptosyl-heptosyl-kdo2-lipidA  (cytosol)

4. 3-deoxy-D-manno-octulosonic acid transferase III (LPS core biosynthesis) (rxn08954_c0)
   CMP-KDO + phospho-heptosyl-phospho-heptosyl-heptosyl-kdo2-lipidA -> CMP + H+ + kdo-phospho-heptosyl-phospho-heptosyl-heptosyl-kdo2-lipidA  (cytosol)

5. rhamnosyltransferase I (LPS core biosynthesis) (rxn09225_c0)
   4 H+ + dTDP-rhamnose + kdo-phospho-heptosyl-phospho-heptosyl-heptosyl-kdo2-lipidA -> dTDP + inner core oligosaccharide lipid A  (cytosol)

6. glucosyltransferase I (LPS core synthesis) (rxn08618_c0)
   UDP-glucose + inner core oligosaccharide lipid A -> UDP + 4 H+ + glucosyl-inner core oligosaccharide lipid A  (cytosol)

7. galactosyltransferase I (LPS core synthesis) (rxn08583_c0)
   UDP-glucose + glucosyl-inner core oligosaccharide lipid A -> UDP + galactosyl-glucosyl-inner core oligosaccharide lipid A  (cytosol)

8. glucosyltransferase II (LPS core synthesis) (rxn08619_c0)
   UDP-glucose + galactosyl-glucosyl-inner core oligosaccharide lipid A -> UDP + glucosyl-galactosyl-glucosyl-inner core oligosaccharide lipid A  (cytosol)

9. glucosyltransferase III (LPS core synthesis) (rxn08620_c0)
   UDP-glucose + glucosyl-galactosyl-glucosyl-inner core oligosaccharide lipid A -> UDP + glucosyl-glucosyl-galactosyl-glucosyl-inner core oligosaccharide lipid A  (cytosol)

10. heptosyltransferase IV (LPS core synthesis) (rxn08713_c0)
   ADP-L-glycero-D-manno-heptose + glucosyl-glucosyl-galactosyl-glucosyl-inner core oligosaccharide lipid A -> ADP + core oligosaccharide lipid A  (cytosol)